Pathway: Glycolysis / Gluconeogenesis - Microbacterium sp. PAMC21962
KEGG pathway micp00010
Organism: Microbacterium sp. PAMC21962 (Prokaryotes > Bacteria > Actinomycetota > Microbacterium)
Genes are placed on KEGG's reference pathway by orthology. The organism may not use every step.
Only part of this genome's gene assignments is listed here.
Class: Metabolism > Carbohydrate metabolism

[Reactions]
* Phosphoenolpyruvate => Pyruvate. ATP + Pyruvate <=> ADP + Phosphoenolpyruvate (R00200, EC 2.7.1.40). Catalysed by pyruvate kinase: pyk (KY498_01670).
* Enzyme N6-(dihydrolipoyl)lysine <=> Enzyme N6-(lipoyl)lysine. Enzyme N6-(dihydrolipoyl)lysine + NAD+ <=> Enzyme N6-(lipoyl)lysine + NADH + H+ (R07618, EC 1.8.1.4). Catalysed by dihydrolipoyl dehydrogenase: lpdA (KY498_00805), lpdA (KY498_02240).
* Acetate => Acetyl-CoA. ATP + Acetate + CoA <=> AMP + Diphosphate + Acetyl-CoA (R00235, EC 6.2.1.1). Catalysed by acetyl-CoA synthetase: acs (KY498_07235).
* Ethanol <=> Acetaldehyde. Ethanol + NAD+ <=> Acetaldehyde + NADH + H+ (R00754, EC 1.1.1.1). Catalysed by acetaldehyde dehydrogenase / alcohol dehydrogenase: adhE (KY498_00745).
* D-Glucose 1-phosphate <=> alpha-D-Glucose 6-phosphate (R00959, EC 5.4.2.2). Catalysed by phosphoglucomutase: pgm (KY498_09270).
